One subsystem of AGORA2 Helicobacter pylori Hp A 9, a genome-scale metabolic model of Helicobacter pylori Hp A 9, version 2.01: 15 reactions and 13 genes.
Reactions are grouped by the subsystem they have in other AGORA2 strains.

reaction | equation | compartment | EC | gene rule | PMID
L-aspartate oxidase | L-aspartate + Fumarate -> H+ + Iminoaspartate + Succinate | cytoplasm | 1.4.3.16 | - | -
quinolinate synthase | Dihydroxyacetone phosphate + Iminoaspartate -> 2 H2O + phosphate + quinolinate(2-) | cytoplasm | 4.1.99.- | 992034.3.1468.peg | -
Nicotinate-Nucleotide Diphosphorylase (Carboxylating) | 2 H+ + 5-Phospho-alpha-D-ribose 1-diphosphate + quinolinate(2-) -> CO2 + Nicotinate D-ribonucleotide + Diphosphate | cytoplasm | 2.4.2.19 | 992034.3.1467.peg | -
Nicotinate-Nucleotide Adenylyltransferase | ATP + H+ + Nicotinate D-ribonucleotide -> Deamino-NAD+ + Diphosphate | cytoplasm | 2.7.7.1, 2.7.7.18 | 992034.3.1451.peg | -
NAD synthase (nh3) | ATP + Deamino-NAD+ + Ammonium -> AMP + H+ + NAD+ + Diphosphate | cytoplasm | 6.3.1.5, 6.3.5.1 | 992034.3.844.peg | -
Deamino-NAD+ Nucleotidohydrolase | Deamino-NAD+ + H2O <-> AMP + 2 H+ + Nicotinate D-ribonucleotide | cytoplasm | 3.6.1.9 | WP_000708973.1 | -
Nicotinate-nucleotide dimethylbenzimidazole phosphoribosyltransferase | 5,6-Dimethylbenzimidazole + Nicotinate D-ribonucleotide -> N1-(5-Phospho-alpha-D-ribosyl)-5,6-dimethylbenzimidazole + H+ + Nicotinate | cytoplasm | 2.4.2.21 | - | -
NAPRTase | H+ + Nicotinate + 5-Phospho-alpha-D-ribose 1-diphosphate -> Nicotinate D-ribonucleotide + Diphosphate | cytoplasm | 2.4.2.11 | WP_000559476.1 | -
nucleotide phosphatase | H+ + Nicotinate + alpha-D-Ribose 1-phosphate <-> Nicotinate D-ribonucleoside + phosphate | cytoplasm | 2.4.2.1 | AYS31_RS06035 or WP_000922964.1 or WP_000187714.1 or WP_000725382.1 | -
NAD diphosphatase | H2O + NAD+ -> AMP + 2 H+ + NMN | cytoplasm | 3.6.1.22, 3.6.1.9 | WP_000708973.1 | -
nicotinamide-nucleotide adenylyltransferase | ATP + H+ + NMN -> NAD+ + Diphosphate | cytoplasm | 2.7.7.1, 2.7.7.18 | AYS31_RS06870 | -
NMN phosphatase | ADP + H+ + NMN -> ATP + N-Ribosylnicotinamide | cytoplasm | 3.1.3.2 | AYS31_RS04070 | -
Purine-Nucleoside Phosphorylase | phosphate + N-Ribosylnicotinamide <-> H+ + Nicotinamide + alpha-D-Ribose 1-phosphate | cytoplasm | 2.4.2.-, 2.4.2.1 | AYS31_RS06035 or WP_000922964.1 or WP_000725382.1 or WP_000187714.1 | -
NAD Kinase | ATP + NAD+ -> ADP + H+ + NADP+ | cytoplasm | 2.7.1.23 | AYS31_RS07455 | -
NAD kinase (dTTP) | dTTP + NAD+ -> dTDP + H+ + NADP+ | cytoplasm | 2.7.1.23 | AYS31_RS07455 | -

Genes: WP_000708973.1, AYS31_RS07455, 992034.3.844.peg, WP_000559476.1, AYS31_RS06870, AYS31_RS04070, 992034.3.1451.peg, 992034.3.1467.peg, AYS31_RS06035, WP_000922964.1, WP_000187714.1, WP_000725382.1, 992034.3.1468.peg

Subsystem: NAD metabolism